One subsystem of AGORA2 Streptococcus pneumoniae SPN1041, a genome-scale metabolic model of Streptococcus pneumoniae SPN1041, version 2.01: 3 reactions and 2 genes.

1. 6, 7-Dihydropteridine Reductase, EC 1.5.1.34
   6,7-dihydrobiopterin + H+ + NADH => NAD+ + 5,6,7,8-tetrahydrobiopterin  (cytosol)
   Genes: SPN1041_RS06770
   MetaNetX MNXR97436

2. GTP Cyclohydrolase I, EC 3.5.4.16
   GTP + H2O => 7,8-dihydroneopterin 3-triphosphate(4-) + Formate + H+  (cytosol)
   Genes: 869310.3.160_1.peg
   Rhea 17476; KEGG R00424; MetaNetX MNXR100453

3. NADPH:6, 7-Dihydropteridine Oxidoreductase Ec:1.5.1.34
   6,7-dihydrobiopterin + H+ + NADPH => NADP+ + 5,6,7,8-tetrahydrobiopterin  (cytosol)
   Genes: SPN1041_RS06770
   MetaNetX MNXR105334

Subsystem: Tetrahydrobiopterin metabolism